Path2Models BMID000000141063: Purine metabolism
Organism: Mycoplasma capricolum subsp. capricolum (strain California kid / ATCC 27343 / NCTC 10154)
43 reactions and 26 genes.
The model assigns no subsystems; reactions are grouped by the KEGG pathway of their KEGG reaction, so a group may be only a fragment of its pathway. Arrows are two-way because the pipeline did not curate directions.

1. ATP:pyruvate 2-O-phosphotransferase, EC 2.7.1.40
   pyruvate + ATP ⇌ H(+) + ADP + phosphoenolpyruvate  (intracellular)
   Genes: pyk [MCAP_0221]

2. GTP:pyruvate 2-O-phosphotransferase, EC 2.7.1.40
   H(+) + pyruvate + GTP ⇌ H(+) + GDP(2-) + phosphoenolpyruvate  (intracellular)
   Genes: pyk [MCAP_0221]

3. 2'-Deoxyguanosine 5'-diphosphate:oxidized-thioredoxin 2'-oxidoreductase, EC 1.17.4.1
   thioredoxin + GDP(2-) ⇌ thioredoxin disulfide + H2O + dGDP  (intracellular)
   Genes: nrdF [MCAP_0099] or nrdE [MCAP_0101]

4. ATP:dGMP phosphotransferase, EC 2.7.4.12, 2.7.4.8
   dGDP + ADP ⇌ ATP + dGMP(2-)  (intracellular)
   Genes: gmk [MCAP_0208]

5. 2'-Deoxyguanosine 5'-triphosphate diphosphohydrolase, EC 3.5.4.25, 3.6.1.-, 3.6.1.19, 3.6.1.23, 3.6.1.55, 3.6.1.56
   H2O + dGTP(3-) ⇌ H(+) + diphosphate(3-) + dGMP(2-)  (intracellular)
   Genes: rdgB [MCAP_0363]

6. ATP:polynucleotide adenylyltransferase, EC 2.7.7.19, 2.7.7.48, 2.7.7.6
   ATP + A 3'-phosphopolynucleotide ⇌ diphosphate(3-) + A 3'-phosphopolynucleotide  (intracellular)
   Genes: rpoB [MCAP_0070] or rpoC [MCAP_0071] or rpoE [MCAP_0132] or MCAP_RS03370 [MCAP_0670]

7. GTP:RNA guanylyltransferase (DNA-directed), EC 2.7.7.48, 2.7.7.6
   A 3'-phosphopolynucleotide + GTP ⇌ diphosphate(3-) + A 3'-phosphopolynucleotide  (intracellular)
   Genes: rpoB [MCAP_0070] or rpoC [MCAP_0071] or rpoE [MCAP_0132] or MCAP_RS03370 [MCAP_0670]

8. Deoxyadenosine 5'-triphosphate:DNA deoxynucleotidyltransferase (DNA-directed), EC 2.7.7.7
   diphosphate(3-) + DNA ⇌ dATP + DNA  (intracellular)
   Genes: MCAP_RS00040 [MCAP_0002] or dnaX [MCAP_0008] or MCAP_RS00080 [MCAP_0011] or MCAP_RS00255 [MCAP_0047] or MCAP_RS01720 [MCAP_0339] or polA [MCAP_0636] or dnaE [MCAP_0637] or holA [MCAP_0772]

9. dATP:pyruvate 2-O-phosphotransferase, EC 2.7.1.40
   pyruvate + dATP ⇌ H(+) + dADP + phosphoenolpyruvate  (intracellular)
   Genes: pyk [MCAP_0221]

10. 2'-Deoxyadenosine 5'-diphosphate:oxidized-thioredoxin 2'-oxidoreductase, EC 1.17.4.1
   thioredoxin + ADP ⇌ thioredoxin disulfide + H2O + dADP  (intracellular)
   Genes: nrdF [MCAP_0099] or nrdE [MCAP_0101]

11. ATP:dAMP phosphotransferase, EC 2.7.4.11, 2.7.4.3
   dADP + ADP ⇌ ATP + dAMP  (intracellular)
   Genes: MCAP_RS03395 [MCAP_0676]

12. ATP:dADP phosphotransferase, EC 2.7.4.6
   ATP + dADP ⇌ dATP + ADP  (intracellular)
   Genes: pyk [MCAP_0221]

13. dGTP:pyruvate 2-O-phosphotransferase, EC 2.7.1.40
   pyruvate + dGTP(3-) ⇌ H(+) + dGDP + phosphoenolpyruvate  (intracellular)
   Genes: pyk [MCAP_0221]

14. ATP:dGDP phosphotransferase, EC 2.7.4.6
   H(+) + ATP + dGDP ⇌ dGTP(3-) + ADP  (intracellular)
   Genes: pyk [MCAP_0221]

15. Deoxyguanosine 5'-triphosphate:DNA deoxynucleotidyltransferase (DNA-directed), EC 2.7.7.7
   diphosphate(3-) + DNA ⇌ dGTP(3-) + DNA  (intracellular)
   Genes: MCAP_RS00040 [MCAP_0002] or dnaX [MCAP_0008] or MCAP_RS00080 [MCAP_0011] or MCAP_RS00255 [MCAP_0047] or MCAP_RS01720 [MCAP_0339] or polA [MCAP_0636] or dnaE [MCAP_0637] or holA [MCAP_0772]

16. AMP:diphosphate phospho-D-ribosyltransferase, EC 2.4.2.7, 2.4.2.8
   adenine + 5-phosphoribosyl diphosphate ⇌ diphosphate(3-) + AMP  (intracellular)
   Genes: MCAP_RS02510 [MCAP_0497]

17. IMP:diphosphate phospho-D-ribosyltransferase, EC 2.4.2.8
   hypoxanthine + 5-phosphoribosyl diphosphate ⇌ diphosphate(3-) + IMP(2-)  (intracellular)
   Genes: hpt [MCAP_0216] or hpt [MCAP_0765]

18. IMP:L-aspartate ligase (GDP-forming), EC 6.3.4.4
   H(+) + IMP(2-) + L-aspartate(1-) + GTP ⇌ 2 H(+) + GDP(2-) + N(6)-(1,2-dicarboxylatoethyl)-AMP(4-) + phosphate  (intracellular)
   Genes: MCAP_RS03840 [MCAP_0767]

19. N6-(1,2-dicarboxyethyl)AMP AMP-lyase (fumarate-forming), EC 4.3.2.2
   AMP + fumarate(2-) ⇌ N(6)-(1,2-dicarboxylatoethyl)-AMP(4-)  (intracellular)
   Genes: purB [MCAP_0766]

20. ATP:GMP phosphotransferase, EC 2.7.4.8
   H(+) + GMP(3-) + ATP ⇌ GDP(2-) + ADP  (intracellular)
   Genes: gmk [MCAP_0208]

21. ATP:GDP phosphotransferase, EC 2.7.4.6, 2.7.4.8
   H(+) + GTP + ADP ⇌ ATP + GDP(2-)  (intracellular)
   Genes: pyk [MCAP_0221]

22. Inosine 5'-triphosphate pyrophosphohydrolase, EC 3.6.1.-, 3.6.1.19, 3.6.1.8
   H2O + ITP(3-) ⇌ H(+) + diphosphate(3-) + IMP(2-)  (intracellular)
   Genes: rdgB [MCAP_0363]

23. 5'-Inosinate phosphoribohydrolase, EC 3.2.2.12
   hypoxanthine + D-ribose 5-phosphate ⇌ IMP(2-) + H2O  (intracellular)
   Genes: hpt [MCAP_0216] or hpt [MCAP_0765]

24. XMP:pyrophosphate phosphoribosyltransferase, EC 2.4.2.22, 2.4.2.8
   9H-xanthine + 5-phosphoribosyl diphosphate ⇌ diphosphate(3-) + 5'-xanthylate(2-)  (intracellular)
   Genes: hpt [MCAP_0216] or hpt [MCAP_0765]

25. GMP:diphosphate 5-phospho-alpha-D-ribosyltransferase, EC 2.4.2.22, 2.4.2.7, 2.4.2.8
   guanine + 5-phosphoribosyl diphosphate ⇌ diphosphate(3-) + GMP(3-)  (intracellular)
   Genes: hpt [MCAP_0216] or hpt [MCAP_0765] or MCAP_RS02510 [MCAP_0497]

26. GTP diphosphohydrolase (diphosphate-forming), EC 3.5.4.25, 3.6.1.19, 3.6.1.55, 3.6.1.8, 3.6.1.9
   H2O + GTP ⇌ H(+) + diphosphate(3-) + GMP(3-)  (intracellular)
   Genes: rdgB [MCAP_0363]

27. XTP pyrophosphohydrolase, EC 3.6.1.-, 3.6.1.19
   H(+) + diphosphate(3-) + 5'-xanthylate(2-) ⇌ XTP(3-) + H2O  (intracellular)
   Genes: rdgB [MCAP_0363]

28. 2'-Deoxyinosine-5'-triphosphate pyrophosphohydrolase, EC 3.6.1.-, 3.6.1.19
   dITP + H2O ⇌ H(+) + diphosphate(3-) + dIMP  (intracellular)
   Genes: rdgB [MCAP_0363]

29. 1-(5'-Phosphoribosyl)-5-amino-4-imidazolecarboxamide:pyrophosphate phosphoribosyltransferase, EC 2.4.2.7
   5-phosphoribosyl diphosphate + 5-amino-4-imidazolecarboxyamide ⇌ diphosphate(3-) + 5-amino-1-(5-phospho-D-ribosyl)imidazole-4-carboxamide(2-)  (intracellular)
   Genes: MCAP_RS02510 [MCAP_0497]

30. 1-(5'-Phosphoribosyl)-5-amino-4-(N-succinocarboxamide)-imidazole AMP-lyase, EC 4.3.2.2
   (2S)-2-[5-amino-1-(5-O-phosphonato-beta-D-ribosyl)imidazole-4-carboxamido]succinate ⇌ 5-amino-1-(5-phospho-D-ribosyl)imidazole-4-carboxamide(2-) + fumarate(2-)  (intracellular)
   Genes: purB [MCAP_0766]

31. ATP:D-ribose-5-phosphate diphosphotransferase, EC 2.7.6.1
   H(+) + AMP + 5-phosphoribosyl diphosphate ⇌ ATP + D-ribose 5-phosphate  (intracellular)
   Genes: MCAP_RS00530 [MCAP_0104]

32. ATP:AMP phosphotransferase, EC 2.7.4.3
   AMP + ATP ⇌ 2 ADP  (intracellular)
   Genes: MCAP_RS03395 [MCAP_0676]

33. Deoxyinosine:orthophosphate ribosyltransferase, EC 2.4.2.1, 2.4.2.4
   hypoxanthine + 2-deoxy-alpha-D-ribose 1-phosphate(2-) ⇌ phosphate + 2'-deoxyinosine  (intracellular)
   Genes: MCAP_RS04255 [MCAP_0849]

34. Adenosine:phosphate alpha-D-ribosyltransferase, EC 2.4.2.1, 2.4.2.28
   adenosine + phosphate ⇌ adenine + alpha-D-ribose 1-phosphate(2-)  (intracellular)
   Genes: MCAP_RS04255 [MCAP_0849]

35. Deoxyadenosine:orthophosphate ribosyltransferase, EC 2.4.2.1, 2.4.2.4
   adenine + 2-deoxy-alpha-D-ribose 1-phosphate(2-) ⇌ 2'-deoxyadenosine + phosphate  (intracellular)
   Genes: MCAP_RS04255 [MCAP_0849]

36. Adenosine ribohydrolase, EC 3.2.2.1, 3.2.2.7, 3.2.2.8
   H2O + adenosine ⇌ adenine + beta-D-ribose  (intracellular)
   Genes: MCAP_RS04255 [MCAP_0849]

37. Xanthosine:orthophosphate ribosyltransferase, EC 2.4.2.-, 2.4.2.1
   9H-xanthine + alpha-D-ribose 1-phosphate(2-) ⇌ xanthosine + phosphate  (intracellular)
   Genes: MCAP_RS04255 [MCAP_0849]

38. inosine:phosphate alpha-D-ribosyltransferase, EC 2.4.2.1, 2.4.2.15, 2.4.2.44
   hypoxanthine + alpha-D-ribose 1-phosphate(2-) ⇌ inosine + phosphate  (intracellular)
   Genes: MCAP_RS04255 [MCAP_0849]

39. guanosine:phosphate alpha-D-ribosyltransferase, EC 2.4.2.1, 2.4.2.15
   guanine + alpha-D-ribose 1-phosphate(2-) ⇌ guanosine + phosphate  (intracellular)
   Genes: MCAP_RS04255 [MCAP_0849]

40. Deoxyguanosine:orthophosphate ribosyltransferase, EC 2.4.2.1, 2.4.2.4
   guanine + 2-deoxy-alpha-D-ribose 1-phosphate(2-) ⇌ 2'-deoxyguanosine + phosphate  (intracellular)
   Genes: MCAP_RS04255 [MCAP_0849]

41. ATP:GTP 3'-diphosphotransferase, EC 2.7.6.5
   H(+) + AMP + guanosine 3'-diphosphate 5'-triphosphate ⇌ ATP + GTP  (intracellular)
   Genes: MCAP_RS02505 [MCAP_0496]

42. ATP:carbamate phosphotransferase, EC 2.7.2.2
   2 H(+) + carbamoyl phosphate(2-) + ADP ⇌ CO(2) + NH4(+) + ATP  (intracellular)
   Genes: arcC [MCAP_0651]

43. ATP:ADP phosphatransferase, EC 2.4.2.12, 2.7.4.6, 3.6.4.10
   ATP + ADP ⇌ ATP + ADP  (intracellular)
   Genes: pyk [MCAP_0221]